Fatty acid biosynthesis in Escherichia coli O104 H4 str GOS1
Subsystem of AGORA2 Escherichia coli O104 H4 str GOS1, a genome-scale metabolic model of Escherichia coli O104 H4 str GOS1, version 2.01. It holds 3 reactions and 2 genes.

1. 3-Hydroxy-OPC4-CoA :NAD+ Oxidoreductase (HOPC4OR)
   3-Hydroxy-OPC4-CoA + NAD+ ⇌ 3-Oxo-OPC4-CoA + H+ + NADH  (cytosol)
   Genes: IQ3_RS0100405 or IQ3_RS0101005

2. 3-Hydroxy-OPC6-CoA:NAD+ Oxidoreductase (HOPC6OR)
   3-Hydroxy-OPC6-CoA + NAD+ ⇌ 3-Oxo-OPC6-CoA + H+ + NADH  (cytosol)
   Genes: IQ3_RS0100405 or IQ3_RS0101005

3. 3-Hydroxy-OPC8-CoA:NAD+ Oxidoreductase (HOPC8OR)
   3-Hydroxy-OPC8-CoA + NAD+ ⇌ 3-Oxo-OPC8-CoA + H+ + NADH  (cytosol)
   Genes: IQ3_RS0101005 or IQ3_RS0100405

Genes: IQ3_RS0100405, IQ3_RS0101005